Vitamin B6 metabolism in Staphylococcus epidermidis BCM HMP0060
Subsystem of AGORA2 Staphylococcus epidermidis BCM HMP0060, a genome-scale metabolic model of Staphylococcus epidermidis BCM HMP0060, version 2.01. It holds 7 reactions and 9 genes.

1. 2-(Acetamidomethylene)succinate amidohydrolase (deaminating,decarboxylating)
   2-(Acetamidomethylene)succinate + 2 H2O + H+ -> Acetate + CO2 + Ammonium + Succinic semialdehyde  (cytosol)
   Genes: EQW00_RS07275

2. 4-Hydroxy-L-threonine synthase, EC 4.2.3.1
   H2O + O-Phospho-4-hydroxy-L-threonine -> 4-Hydroxy-L-threonine + phosphate  (cytosol)
   Genes: WP_001829478.1 or HMPREF0789_RS03960

3. Erythrose 4-phosphate dehydrogenase, EC 1.2.1.72
   D-Erythrose 4-phosphate + H2O + NAD+ <-> 4-Phospho-D-erythronate + 2 H+ + NADH  (cytosol)
   Genes: 525374.3.2333.peg

4. Pyridoxine biosynthesis glutamine amidotransferase, EC 2.4.2.-
   Glyceraldehyde 3-phosphate + L-glutamine + D-ribulose 5-phosphate(2-) -> L-glutamate + 3 H2O + H+ + phosphate + Pyridoxal 5-phosphate  (cytosol)
   Genes: HMPREF0789_RS07850 or HMPREF0789_RS07855

5. Pyridoxamine Kinase, EC 2.7.1.35
   ATP + Pyridoxamine -> ADP + H+ + Pyridoxamine 5-phosphate  (cytosol)
   Genes: HMPREF0789_RS03955 or WP_002439626.1

6. Pyridoxal Kinase, EC 2.7.1.35
   ATP + Pyridoxal -> ADP + H+ + Pyridoxal 5-phosphate  (cytosol)
   Genes: 525374.3.1828_12.peg

7. Pyridoxine Kinase, EC 2.7.1.35
   ATP + Pyridoxine -> ADP + H+ + Pyridoxine 5-phosphate  (cytosol)
   Genes: HMPREF0789_RS03955 or WP_002439626.1

Genes: EQW00_RS07275, WP_001829478.1, HMPREF0789_RS03960, 525374.3.2333.peg, HMPREF0789_RS07850, HMPREF0789_RS07855, HMPREF0789_RS03955, WP_002439626.1, 525374.3.1828_12.peg